One subsystem of Model Exported from COBRA Toolbox (hongzhonglu/yeast_GEM_multi_omics_analysis), a genome-scale metabolic model of Saccharomyces cerevisiae S288C: 254 reactions and 24 genes (part 1 of 2).

reaction | equation | compartment | EC | gene rule | PMID
alcohol dehydrogenase (glycerol, NADP) | D-glyceraldehyde + H+ + NADPH -> glycerol + NADP(+) | cytoplasm | - | YPR1 or GRE3 | -
glycerol dehydrogenase (NADP-dependent) | glycerol + NADP(+) -> glycerone + H+ + NADPH | cytoplasm | - | GCY1 | -
dihydroxyacetone kinase | ATP + glycerone -> ADP + dihydroxyacetone phosphate + H+ | cytoplasm | - | DAK2 or DAK1 | -
glycerol kinase | ATP + glycerol -> ADP + glycerol 3-phosphate + H+ | cytoplasm | - | GUT1 | -
glycerol-3-phosphatase | glycerol 3-phosphate + H2O -> glycerol + phosphate | cytoplasm | - | GPP2 or GPP1 | -
glycerol-3-phosphate acyltransferase (16:0), ER membrane | 2 H+ + palmitoyl-CoA + glycerol 3-phosphate -> CoA + 1-acyl-sn-glycerol 3-phosphate (16:0) | cytoplasm | - | SCT1 or GPT2 | -
1-acyl-sn-glycerol-3-phosphate acyltransferase (1-16:0, 2-16:1), ER membrane | palmitoleoyl-CoA(4-) + 1-acyl-sn-glycerol 3-phosphate (16:0) -> CoA + phosphatidate (1-16:0, 2-16:1) | cytoplasm | - | ALE1 | -
1-acyl-sn-glycerol-3-phosphate acyltransferase (1-16:0, 2-18:1), ER membrane | oleoyl-CoA + 1-acyl-sn-glycerol 3-phosphate (16:0) -> CoA + phosphatidate (1-16:0, 2-18:1) | cytoplasm | - | SLC1 or ALE1 | -
glycerol-3-phosphate acyltransferase (16:1), ER membrane | 2 H+ + palmitoleoyl-CoA(4-) + glycerol 3-phosphate -> CoA + 1-acyl-sn-glycerol 3-phosphate (16:1) | cytoplasm | - | SCT1 or GPT2 | -
1-acyl-sn-glycerol-3-phosphate acyltransferase (1-16:1, 2-16:1), ER membrane | palmitoleoyl-CoA(4-) + 1-acyl-sn-glycerol 3-phosphate (16:1) -> CoA + phosphatidate (1-16:1, 2-16:1) | cytoplasm | - | ALE1 | -
glycerol-3-phosphate acyltransferase (18:0), ER membrane | 2 H+ + stearoyl-CoA + glycerol 3-phosphate -> CoA + 1-acyl-sn-glycerol 3-phosphate (18:0) | cytoplasm | - | GPT2 | -
1-acyl-sn-glycerol-3-phosphate acyltransferase (1-18:0, 2-16:1), ER membrane | palmitoleoyl-CoA(4-) + 1-acyl-sn-glycerol 3-phosphate (18:0) -> CoA + phosphatidate (1-18:0, 2-16:1) | cytoplasm | - | ALE1 | -
glycerol-3-phosphate acyltransferase (18:1), ER membrane | 2 H+ + oleoyl-CoA + glycerol 3-phosphate -> CoA + 1-acyl-sn-glycerol 3-phosphate (18:1) | cytoplasm | - | GPT2 | -
1-acyl-sn-glycerol-3-phosphate acyltransferase (1-18:1, 2-16:1), ER membrane | palmitoleoyl-CoA(4-) + 1-acyl-sn-glycerol 3-phosphate (18:1) -> CoA + phosphatidate (1-18:1, 2-16:1) | cytoplasm | - | ALE1 | -
PE (1-16:0, 2-16:1) diacylglycerol (1-16:0, 2-16:1) acyltransferase, ER membrane | diglyceride (1-16:0, 2-16:1) + phosphatidylethanolamine (1-16:0, 2-16:1) <-> triglyceride (1-16:0, 2-16:1, 3-16:1) + 1-acylglycerophosphoethanolamine (16:0) | cytoplasm | - | LRO1 | -
PE (1-16:1, 2-16:1) diacylglycerol (1-16:0, 2-16:1) acyltransferase, ER membrane | diglyceride (1-16:0, 2-16:1) + phosphatidylethanolamine (1-16:1, 2-16:1) <-> triglyceride (1-16:0, 2-16:1, 3-16:1) + 1-acylglycerophosphoethanolamine (16:1) | cytoplasm | - | LRO1 | -
PE (1-18:0, 2-16:1) diacylglycerol (1-16:0, 2-16:1) acyltransferase, ER membrane | diglyceride (1-16:0, 2-16:1) + phosphatidylethanolamine (1-18:0, 2-16:1) <-> triglyceride (1-16:0, 2-16:1, 3-16:1) + 1-acylglycerophosphoethanolamine (18:0) | cytoplasm | - | LRO1 | -
PE (1-18:1, 2-16:1) diacylglycerol (1-16:0, 2-16:1) acyltransferase, ER membrane | diglyceride (1-16:0, 2-16:1) + phosphatidylethanolamine (1-18:1, 2-16:1) <-> triglyceride (1-16:0, 2-16:1, 3-16:1) + 1-acylglycerophosphoethanolamine (18:1) | cytoplasm | - | LRO1 | -
PC (1-16:0, 2-16:1) diacylglycerol (1-16:0, 2-16:1) acyltransferase, ER membrane | diglyceride (1-16:0, 2-16:1) + phosphatidylcholine (1-16:0, 2-16:1) <-> triglyceride (1-16:0, 2-16:1, 3-16:1) + 1-acylglycerophosphocholine (16:0) | cytoplasm | - | LRO1 | -
PC (1-16:1, 2-16:1) diacylglycerol (1-16:0, 2-16:1) acyltransferase, ER membrane | diglyceride (1-16:0, 2-16:1) + phosphatidylcholine (1-16:1, 2-16:1) <-> triglyceride (1-16:0, 2-16:1, 3-16:1) + 1-acylglycerophosphocholine (16:1) | cytoplasm | - | LRO1 | -
PC (1-18:0, 2-16:1) diacylglycerol (1-16:0, 2-16:1) acyltransferase, ER membrane | diglyceride (1-16:0, 2-16:1) + phosphatidylcholine (1-18:0, 2-16:1) <-> triglyceride (1-16:0, 2-16:1, 3-16:1) + 1-acylglycerophosphocholine (18:0) | cytoplasm | - | LRO1 | -
PC (1-18:1, 2-16:1) diacylglycerol (1-16:0, 2-16:1) acyltransferase, ER membrane | diglyceride (1-16:0, 2-16:1) + phosphatidylcholine (1-18:1, 2-16:1) <-> triglyceride (1-16:0, 2-16:1, 3-16:1) + 1-acylglycerophosphocholine (18:1) | cytoplasm | - | LRO1 | -
PC (1-18:1, 2-18:1) diacylglycerol (1-16:0, 2-16:1) acyltransferase, ER membrane | diglyceride (1-16:0, 2-16:1) + phosphatidylcholine (1-18:1, 2-18:1) <-> triglyceride (1-16:0, 2-16:1, 3-18:1) + 1-acylglycerophosphocholine (18:1) | cytoplasm | - | LRO1 | -
PE (1-16:0, 2-18:1) diacylglycerol (1-16:0, 2-16:1) acyltransferase, ER membrane | diglyceride (1-16:0, 2-16:1) + phosphatidylethanolamine (1-16:0, 2-18:1) <-> triglyceride (1-16:0, 2-16:1, 3-18:1) + 1-acylglycerophosphoethanolamine (16:0) | cytoplasm | - | LRO1 | -
PE (1-16:1, 2-18:1) diacylglycerol (1-16:0, 2-16:1) acyltransferase, ER membrane | diglyceride (1-16:0, 2-16:1) + phosphatidylethanolamine (1-16:1, 2-18:1) <-> triglyceride (1-16:0, 2-16:1, 3-18:1) + 1-acylglycerophosphoethanolamine (16:1) | cytoplasm | - | LRO1 | -
PE (1-18:0, 2-18:1) diacylglycerol (1-16:0, 2-16:1) acyltransferase, ER membrane | diglyceride (1-16:0, 2-16:1) + phosphatidylethanolamine (1-18:0, 2-18:1) <-> triglyceride (1-16:0, 2-16:1, 3-18:1) + 1-acylglycerophosphoethanolamine (18:0) | cytoplasm | - | LRO1 | -
PE (1-18:1, 2-18:1) diacylglycerol (1-16:0, 2-16:1) acyltransferase, ER membrane | diglyceride (1-16:0, 2-16:1) + phosphatidylethanolamine (1-18:1, 2-18:1) <-> triglyceride (1-16:0, 2-16:1, 3-18:1) + 1-acylglycerophosphoethanolamine (18:1) | cytoplasm | - | LRO1 | -
PC (1-16:0, 2-18:1) diacylglycerol (1-16:0, 2-16:1) acyltransferase, ER membrane | diglyceride (1-16:0, 2-16:1) + phosphatidylcholine (1-16:0, 2-18:1) <-> triglyceride (1-16:0, 2-16:1, 3-18:1) + 1-acylglycerophosphocholine (16:0) | cytoplasm | - | LRO1 | -
PC (1-16:1, 2-18:1) diacylglycerol (1-16:0, 2-16:1) acyltransferase, ER membrane | diglyceride (1-16:0, 2-16:1) + phosphatidylcholine (1-16:1, 2-18:1) <-> triglyceride (1-16:0, 2-16:1, 3-18:1) + 1-acylglycerophosphocholine (16:1) | cytoplasm | - | LRO1 | -
PC (1-18:0, 2-18:1) diacylglycerol (1-16:0, 2-16:1) acyltransferase, ER membrane | diglyceride (1-16:0, 2-16:1) + phosphatidylcholine (1-18:0, 2-18:1) <-> triglyceride (1-16:0, 2-16:1, 3-18:1) + 1-acylglycerophosphocholine (18:0) | cytoplasm | - | LRO1 | -
PC (1-18:0, 2-16:1) diacylglycerol (1-16:1, 2-16:1) acyltransferase, ER membrane | diglyceride (1-16:1, 2-16:1) + phosphatidylcholine (1-18:0, 2-16:1) <-> triglyceride (1-16:1, 2-16:1, 3-16:1) + 1-acylglycerophosphocholine (18:0) | cytoplasm | - | LRO1 | -
PE (1-16:0, 2-16:1) diacylglycerol (1-16:1, 2-16:1) acyltransferase, ER membrane | diglyceride (1-16:1, 2-16:1) + phosphatidylethanolamine (1-16:0, 2-16:1) <-> triglyceride (1-16:1, 2-16:1, 3-16:1) + 1-acylglycerophosphoethanolamine (16:0) | cytoplasm | - | LRO1 | -
PE (1-16:1, 2-16:1) diacylglycerol (1-16:1, 2-16:1) acyltransferase, ER membrane | diglyceride (1-16:1, 2-16:1) + phosphatidylethanolamine (1-16:1, 2-16:1) <-> triglyceride (1-16:1, 2-16:1, 3-16:1) + 1-acylglycerophosphoethanolamine (16:1) | cytoplasm | - | LRO1 | -
PE (1-18:0, 2-16:1) diacylglycerol (1-16:1, 2-16:1) acyltransferase, ER membrane | diglyceride (1-16:1, 2-16:1) + phosphatidylethanolamine (1-18:0, 2-16:1) <-> triglyceride (1-16:1, 2-16:1, 3-16:1) + 1-acylglycerophosphoethanolamine (18:0) | cytoplasm | - | LRO1 | -
PE (1-18:1, 2-16:1) diacylglycerol (1-16:1, 2-16:1) acyltransferase, ER membrane | diglyceride (1-16:1, 2-16:1) + phosphatidylethanolamine (1-18:1, 2-16:1) <-> triglyceride (1-16:1, 2-16:1, 3-16:1) + 1-acylglycerophosphoethanolamine (18:1) | cytoplasm | - | LRO1 | -
PC (1-16:0, 2-16:1) diacylglycerol (1-16:1, 2-16:1) acyltransferase, ER membrane | diglyceride (1-16:1, 2-16:1) + phosphatidylcholine (1-16:0, 2-16:1) <-> triglyceride (1-16:1, 2-16:1, 3-16:1) + 1-acylglycerophosphocholine (16:0) | cytoplasm | - | LRO1 | -
PC (1-16:1, 2-16:1) diacylglycerol (1-16:1, 2-16:1) acyltransferase, ER membrane | diglyceride (1-16:1, 2-16:1) + phosphatidylcholine (1-16:1, 2-16:1) <-> triglyceride (1-16:1, 2-16:1, 3-16:1) + 1-acylglycerophosphocholine (16:1) | cytoplasm | - | LRO1 | -
PC (1-18:1, 2-16:1) diacylglycerol (1-16:1, 2-16:1) acyltransferase, ER membrane | diglyceride (1-16:1, 2-16:1) + phosphatidylcholine (1-18:1, 2-16:1) <-> triglyceride (1-16:1, 2-16:1, 3-16:1) + 1-acylglycerophosphocholine (18:1) | cytoplasm | - | LRO1 | -
PC (1-18:1, 2-18:1) diacylglycerol (1-16:1, 2-16:1) acyltransferase, ER membrane | diglyceride (1-16:1, 2-16:1) + phosphatidylcholine (1-18:1, 2-18:1) <-> triglyceride (1-16:1, 2-16:1, 3-18:1) + 1-acylglycerophosphocholine (18:1) | cytoplasm | - | LRO1 | -
PE (1-16:0, 2-18:1) diacylglycerol (1-16:1, 2-16:1) acyltransferase, ER membrane | diglyceride (1-16:1, 2-16:1) + phosphatidylethanolamine (1-16:0, 2-18:1) <-> triglyceride (1-16:1, 2-16:1, 3-18:1) + 1-acylglycerophosphoethanolamine (16:0) | cytoplasm | - | LRO1 | -
PE (1-16:1, 2-18:1) diacylglycerol (1-16:1, 2-16:1) acyltransferase, ER membrane | diglyceride (1-16:1, 2-16:1) + phosphatidylethanolamine (1-16:1, 2-18:1) <-> triglyceride (1-16:1, 2-16:1, 3-18:1) + 1-acylglycerophosphoethanolamine (16:1) | cytoplasm | - | LRO1 | -
PE (1-18:0, 2-18:1) diacylglycerol (1-16:1, 2-16:1) acyltransferase, ER membrane | diglyceride (1-16:1, 2-16:1) + phosphatidylethanolamine (1-18:0, 2-18:1) <-> triglyceride (1-16:1, 2-16:1, 3-18:1) + 1-acylglycerophosphoethanolamine (18:0) | cytoplasm | - | LRO1 | -
PE (1-18:1, 2-18:1) diacylglycerol (1-16:1, 2-16:1) acyltransferase, ER membrane | diglyceride (1-16:1, 2-16:1) + phosphatidylethanolamine (1-18:1, 2-18:1) <-> triglyceride (1-16:1, 2-16:1, 3-18:1) + 1-acylglycerophosphoethanolamine (18:1) | cytoplasm | - | LRO1 | -
PC (1-16:0, 2-18:1) diacylglycerol (1-16:1, 2-16:1) acyltransferase, ER membrane | diglyceride (1-16:1, 2-16:1) + phosphatidylcholine (1-16:0, 2-18:1) <-> triglyceride (1-16:1, 2-16:1, 3-18:1) + 1-acylglycerophosphocholine (16:0) | cytoplasm | - | LRO1 | -
PC (1-16:1, 2-18:1) diacylglycerol (1-16:1, 2-16:1) acyltransferase, ER membrane | diglyceride (1-16:1, 2-16:1) + phosphatidylcholine (1-16:1, 2-18:1) <-> triglyceride (1-16:1, 2-16:1, 3-18:1) + 1-acylglycerophosphocholine (16:1) | cytoplasm | - | LRO1 | -
PC (1-18:0, 2-18:1) diacylglycerol (1-16:1, 2-16:1) acyltransferase, ER membrane | diglyceride (1-16:1, 2-16:1) + phosphatidylcholine (1-18:0, 2-18:1) <-> triglyceride (1-16:1, 2-16:1, 3-18:1) + 1-acylglycerophosphocholine (18:0) | cytoplasm | - | LRO1 | -
PC (1-18:0, 2-16:1) diacylglycerol (1-18:0, 2-16:1) acyltransferase, ER membrane | diglyceride (1-18:0, 2-16:1) + phosphatidylcholine (1-18:0, 2-16:1) <-> triglyceride (1-18:0, 2-16:1, 3-16:1) + 1-acylglycerophosphocholine (18:0) | cytoplasm | - | LRO1 | -
PE (1-16:0, 2-16:1) diacylglycerol (1-18:0, 2-16:1) acyltransferase, ER membrane | diglyceride (1-18:0, 2-16:1) + phosphatidylethanolamine (1-16:0, 2-16:1) <-> triglyceride (1-18:0, 2-16:1, 3-16:1) + 1-acylglycerophosphoethanolamine (16:0) | cytoplasm | - | LRO1 | -
PE (1-16:1, 2-16:1) diacylglycerol (1-18:0, 2-16:1) acyltransferase, ER membrane | diglyceride (1-18:0, 2-16:1) + phosphatidylethanolamine (1-16:1, 2-16:1) <-> triglyceride (1-18:0, 2-16:1, 3-16:1) + 1-acylglycerophosphoethanolamine (16:1) | cytoplasm | - | LRO1 | -
PE (1-18:0, 2-16:1) diacylglycerol (1-18:0, 2-16:1) acyltransferase, ER membrane | diglyceride (1-18:0, 2-16:1) + phosphatidylethanolamine (1-18:0, 2-16:1) <-> triglyceride (1-18:0, 2-16:1, 3-16:1) + 1-acylglycerophosphoethanolamine (18:0) | cytoplasm | - | LRO1 | -
PE (1-18:1, 2-16:1) diacylglycerol (1-18:0, 2-16:1) acyltransferase, ER membrane | diglyceride (1-18:0, 2-16:1) + phosphatidylethanolamine (1-18:1, 2-16:1) <-> triglyceride (1-18:0, 2-16:1, 3-16:1) + 1-acylglycerophosphoethanolamine (18:1) | cytoplasm | - | LRO1 | -
PC (1-16:0, 2-16:1) diacylglycerol (1-18:0, 2-16:1) acyltransferase, ER membrane | diglyceride (1-18:0, 2-16:1) + phosphatidylcholine (1-16:0, 2-16:1) <-> triglyceride (1-18:0, 2-16:1, 3-16:1) + 1-acylglycerophosphocholine (16:0) | cytoplasm | - | LRO1 | -
PC (1-16:1, 2-16:1) diacylglycerol (1-18:0, 2-16:1) acyltransferase, ER membrane | diglyceride (1-18:0, 2-16:1) + phosphatidylcholine (1-16:1, 2-16:1) <-> triglyceride (1-18:0, 2-16:1, 3-16:1) + 1-acylglycerophosphocholine (16:1) | cytoplasm | - | LRO1 | -
PC (1-18:1, 2-16:1) diacylglycerol (1-18:0, 2-16:1) acyltransferase, ER membrane | diglyceride (1-18:0, 2-16:1) + phosphatidylcholine (1-18:1, 2-16:1) <-> triglyceride (1-18:0, 2-16:1, 3-16:1) + 1-acylglycerophosphocholine (18:1) | cytoplasm | - | LRO1 | -
PC (1-18:1, 2-18:1) diacylglycerol (1-18:0, 2-16:1) acyltransferase, ER membrane | diglyceride (1-18:0, 2-16:1) + phosphatidylcholine (1-18:1, 2-18:1) <-> triglyceride (1-18:0, 2-16:1, 3-18:1) + 1-acylglycerophosphocholine (18:1) | cytoplasm | - | LRO1 | -
PE (1-16:0, 2-18:1) diacylglycerol (1-18:0, 2-16:1) acyltransferase, ER membrane | diglyceride (1-18:0, 2-16:1) + phosphatidylethanolamine (1-16:0, 2-18:1) <-> triglyceride (1-18:0, 2-16:1, 3-18:1) + 1-acylglycerophosphoethanolamine (16:0) | cytoplasm | - | LRO1 | -
PE (1-16:1, 2-18:1) diacylglycerol (1-18:0, 2-16:1) acyltransferase, ER membrane | diglyceride (1-18:0, 2-16:1) + phosphatidylethanolamine (1-16:1, 2-18:1) <-> triglyceride (1-18:0, 2-16:1, 3-18:1) + 1-acylglycerophosphoethanolamine (16:1) | cytoplasm | - | LRO1 | -
PE (1-18:0, 2-18:1) diacylglycerol (1-18:0, 2-16:1) acyltransferase, ER membrane | diglyceride (1-18:0, 2-16:1) + phosphatidylethanolamine (1-18:0, 2-18:1) <-> triglyceride (1-18:0, 2-16:1, 3-18:1) + 1-acylglycerophosphoethanolamine (18:0) | cytoplasm | - | LRO1 | -
PE (1-18:1, 2-18:1) diacylglycerol (1-18:0, 2-16:1) acyltransferase, ER membrane | diglyceride (1-18:0, 2-16:1) + phosphatidylethanolamine (1-18:1, 2-18:1) <-> triglyceride (1-18:0, 2-16:1, 3-18:1) + 1-acylglycerophosphoethanolamine (18:1) | cytoplasm | - | LRO1 | -
PC (1-16:0, 2-18:1) diacylglycerol (1-18:0, 2-16:1) acyltransferase, ER membrane | diglyceride (1-18:0, 2-16:1) + phosphatidylcholine (1-16:0, 2-18:1) <-> triglyceride (1-18:0, 2-16:1, 3-18:1) + 1-acylglycerophosphocholine (16:0) | cytoplasm | - | LRO1 | -
PC (1-16:1, 2-18:1) diacylglycerol (1-18:0, 2-16:1) acyltransferase, ER membrane | diglyceride (1-18:0, 2-16:1) + phosphatidylcholine (1-16:1, 2-18:1) <-> triglyceride (1-18:0, 2-16:1, 3-18:1) + 1-acylglycerophosphocholine (16:1) | cytoplasm | - | LRO1 | -
PC (1-18:0, 2-18:1) diacylglycerol (1-18:0, 2-16:1) acyltransferase, ER membrane | diglyceride (1-18:0, 2-16:1) + phosphatidylcholine (1-18:0, 2-18:1) <-> triglyceride (1-18:0, 2-16:1, 3-18:1) + 1-acylglycerophosphocholine (18:0) | cytoplasm | - | LRO1 | -
PC (1-18:0, 2-16:1) diacylglycerol (1-18:1, 2-16:1) acyltransferase, ER membrane | diglyceride (1-18:1, 2-16:1) + phosphatidylcholine (1-18:0, 2-16:1) <-> triglyceride (1-18:1, 2-16:1, 3-16:1) + 1-acylglycerophosphocholine (18:0) | cytoplasm | - | LRO1 | -
PE (1-16:0, 2-16:1) diacylglycerol (1-18:1, 2-16:1) acyltransferase, ER membrane | diglyceride (1-18:1, 2-16:1) + phosphatidylethanolamine (1-16:0, 2-16:1) <-> triglyceride (1-18:1, 2-16:1, 3-16:1) + 1-acylglycerophosphoethanolamine (16:0) | cytoplasm | - | LRO1 | -
PE (1-16:1, 2-16:1) diacylglycerol (1-18:1, 2-16:1) acyltransferase, ER membrane | diglyceride (1-18:1, 2-16:1) + phosphatidylethanolamine (1-16:1, 2-16:1) <-> triglyceride (1-18:1, 2-16:1, 3-16:1) + 1-acylglycerophosphoethanolamine (16:1) | cytoplasm | - | LRO1 | -
PE (1-18:0, 2-16:1) diacylglycerol (1-18:1, 2-16:1) acyltransferase, ER membrane | diglyceride (1-18:1, 2-16:1) + phosphatidylethanolamine (1-18:0, 2-16:1) <-> triglyceride (1-18:1, 2-16:1, 3-16:1) + 1-acylglycerophosphoethanolamine (18:0) | cytoplasm | - | LRO1 | -
PE (1-18:1, 2-16:1) diacylglycerol (1-18:1, 2-16:1) acyltransferase, ER membrane | diglyceride (1-18:1, 2-16:1) + phosphatidylethanolamine (1-18:1, 2-16:1) <-> triglyceride (1-18:1, 2-16:1, 3-16:1) + 1-acylglycerophosphoethanolamine (18:1) | cytoplasm | - | LRO1 | -
PC (1-16:0, 2-16:1) diacylglycerol (1-18:1, 2-16:1) acyltransferase, ER membrane | diglyceride (1-18:1, 2-16:1) + phosphatidylcholine (1-16:0, 2-16:1) <-> triglyceride (1-18:1, 2-16:1, 3-16:1) + 1-acylglycerophosphocholine (16:0) | cytoplasm | - | LRO1 | -
PC (1-16:1, 2-16:1) diacylglycerol (1-18:1, 2-16:1) acyltransferase, ER membrane | diglyceride (1-18:1, 2-16:1) + phosphatidylcholine (1-16:1, 2-16:1) <-> triglyceride (1-18:1, 2-16:1, 3-16:1) + 1-acylglycerophosphocholine (16:1) | cytoplasm | - | LRO1 | -
PC (1-18:1, 2-16:1) diacylglycerol (1-18:1, 2-16:1) acyltransferase, ER membrane | diglyceride (1-18:1, 2-16:1) + phosphatidylcholine (1-18:1, 2-16:1) <-> triglyceride (1-18:1, 2-16:1, 3-16:1) + 1-acylglycerophosphocholine (18:1) | cytoplasm | - | LRO1 | -
PC (1-18:1, 2-18:1) diacylglycerol (1-18:1, 2-16:1) acyltransferase, ER membrane | diglyceride (1-18:1, 2-16:1) + phosphatidylcholine (1-18:1, 2-18:1) <-> triglyceride (1-18:1, 2-16:1, 3-18:1) + 1-acylglycerophosphocholine (18:1) | cytoplasm | - | LRO1 | -
PE (1-16:0, 2-18:1) diacylglycerol (1-18:1, 2-16:1) acyltransferase, ER membrane | diglyceride (1-18:1, 2-16:1) + phosphatidylethanolamine (1-16:0, 2-18:1) <-> triglyceride (1-18:1, 2-16:1, 3-18:1) + 1-acylglycerophosphoethanolamine (16:0) | cytoplasm | - | LRO1 | -
PE (1-16:1, 2-18:1) diacylglycerol (1-18:1, 2-16:1) acyltransferase, ER membrane | diglyceride (1-18:1, 2-16:1) + phosphatidylethanolamine (1-16:1, 2-18:1) <-> triglyceride (1-18:1, 2-16:1, 3-18:1) + 1-acylglycerophosphoethanolamine (16:1) | cytoplasm | - | LRO1 | -
PE (1-18:0, 2-18:1) diacylglycerol (1-18:1, 2-16:1) acyltransferase, ER membrane | diglyceride (1-18:1, 2-16:1) + phosphatidylethanolamine (1-18:0, 2-18:1) <-> triglyceride (1-18:1, 2-16:1, 3-18:1) + 1-acylglycerophosphoethanolamine (18:0) | cytoplasm | - | LRO1 | -
PE (1-18:1, 2-18:1) diacylglycerol (1-18:1, 2-16:1) acyltransferase, ER membrane | diglyceride (1-18:1, 2-16:1) + phosphatidylethanolamine (1-18:1, 2-18:1) <-> triglyceride (1-18:1, 2-16:1, 3-18:1) + 1-acylglycerophosphoethanolamine (18:1) | cytoplasm | - | LRO1 | -
PC (1-16:0, 2-18:1) diacylglycerol (1-18:1, 2-16:1) acyltransferase, ER membrane | diglyceride (1-18:1, 2-16:1) + phosphatidylcholine (1-16:0, 2-18:1) <-> triglyceride (1-18:1, 2-16:1, 3-18:1) + 1-acylglycerophosphocholine (16:0) | cytoplasm | - | LRO1 | -
PC (1-16:1, 2-18:1) diacylglycerol (1-18:1, 2-16:1) acyltransferase, ER membrane | diglyceride (1-18:1, 2-16:1) + phosphatidylcholine (1-16:1, 2-18:1) <-> triglyceride (1-18:1, 2-16:1, 3-18:1) + 1-acylglycerophosphocholine (16:1) | cytoplasm | - | LRO1 | -
PC (1-18:0, 2-18:1) diacylglycerol (1-18:1, 2-16:1) acyltransferase, ER membrane | diglyceride (1-18:1, 2-16:1) + phosphatidylcholine (1-18:0, 2-18:1) <-> triglyceride (1-18:1, 2-16:1, 3-18:1) + 1-acylglycerophosphocholine (18:0) | cytoplasm | - | LRO1 | -
PC (1-18:0, 2-16:1) diacylglycerol (1-16:0, 2-18:1) acyltransferase, ER membrane | diglyceride (1-16:0, 2-18:1) + phosphatidylcholine (1-18:0, 2-16:1) <-> triglyceride (1-16:0, 2-18:1, 3-16:1) + 1-acylglycerophosphocholine (18:0) | cytoplasm | - | LRO1 | -
PE (1-16:0, 2-16:1) diacylglycerol (1-16:0, 2-18:1) acyltransferase, ER membrane | diglyceride (1-16:0, 2-18:1) + phosphatidylethanolamine (1-16:0, 2-16:1) <-> triglyceride (1-16:0, 2-18:1, 3-16:1) + 1-acylglycerophosphoethanolamine (16:0) | cytoplasm | - | LRO1 | -
PE (1-16:1, 2-16:1) diacylglycerol (1-16:0, 2-18:1) acyltransferase, ER membrane | diglyceride (1-16:0, 2-18:1) + phosphatidylethanolamine (1-16:1, 2-16:1) <-> triglyceride (1-16:0, 2-18:1, 3-16:1) + 1-acylglycerophosphoethanolamine (16:1) | cytoplasm | - | LRO1 | -
PE (1-18:0, 2-16:1) diacylglycerol (1-16:0, 2-18:1) acyltransferase, ER membrane | diglyceride (1-16:0, 2-18:1) + phosphatidylethanolamine (1-18:0, 2-16:1) <-> triglyceride (1-16:0, 2-18:1, 3-16:1) + 1-acylglycerophosphoethanolamine (18:0) | cytoplasm | - | LRO1 | -
PE (1-18:1, 2-16:1) diacylglycerol (1-16:0, 2-18:1) acyltransferase, ER membrane | diglyceride (1-16:0, 2-18:1) + phosphatidylethanolamine (1-18:1, 2-16:1) <-> triglyceride (1-16:0, 2-18:1, 3-16:1) + 1-acylglycerophosphoethanolamine (18:1) | cytoplasm | - | LRO1 | -
PC (1-16:0, 2-16:1) diacylglycerol (1-16:0, 2-18:1) acyltransferase, ER membrane | diglyceride (1-16:0, 2-18:1) + phosphatidylcholine (1-16:0, 2-16:1) <-> triglyceride (1-16:0, 2-18:1, 3-16:1) + 1-acylglycerophosphocholine (16:0) | cytoplasm | - | LRO1 | -
PC (1-16:1, 2-16:1) diacylglycerol (1-16:0, 2-18:1) acyltransferase, ER membrane | diglyceride (1-16:0, 2-18:1) + phosphatidylcholine (1-16:1, 2-16:1) <-> triglyceride (1-16:0, 2-18:1, 3-16:1) + 1-acylglycerophosphocholine (16:1) | cytoplasm | - | LRO1 | -
PC (1-18:1, 2-16:1) diacylglycerol (1-16:0, 2-18:1) acyltransferase, ER membrane | diglyceride (1-16:0, 2-18:1) + phosphatidylcholine (1-18:1, 2-16:1) <-> triglyceride (1-16:0, 2-18:1, 3-16:1) + 1-acylglycerophosphocholine (18:1) | cytoplasm | - | LRO1 | -
PC (1-18:1, 2-18:1) diacylglycerol (1-16:0, 2-18:1) acyltransferase, ER membrane | diglyceride (1-16:0, 2-18:1) + phosphatidylcholine (1-18:1, 2-18:1) <-> triglyceride (1-16:0, 2-18:1, 3-18:1) + 1-acylglycerophosphocholine (18:1) | cytoplasm | - | LRO1 | -
PE (1-16:0, 2-18:1) diacylglycerol (1-16:0, 2-18:1) acyltransferase, ER membrane | diglyceride (1-16:0, 2-18:1) + phosphatidylethanolamine (1-16:0, 2-18:1) <-> triglyceride (1-16:0, 2-18:1, 3-18:1) + 1-acylglycerophosphoethanolamine (16:0) | cytoplasm | - | LRO1 | -
PE (1-16:1, 2-18:1) diacylglycerol (1-16:0, 2-18:1) acyltransferase, ER membrane | diglyceride (1-16:0, 2-18:1) + phosphatidylethanolamine (1-16:1, 2-18:1) <-> triglyceride (1-16:0, 2-18:1, 3-18:1) + 1-acylglycerophosphoethanolamine (16:1) | cytoplasm | - | LRO1 | -
PE (1-18:0, 2-18:1) diacylglycerol (1-16:0, 2-18:1) acyltransferase, ER membrane | diglyceride (1-16:0, 2-18:1) + phosphatidylethanolamine (1-18:0, 2-18:1) <-> triglyceride (1-16:0, 2-18:1, 3-18:1) + 1-acylglycerophosphoethanolamine (18:0) | cytoplasm | - | LRO1 | -
PE (1-18:1, 2-18:1) diacylglycerol (1-16:0, 2-18:1) acyltransferase, ER membrane | diglyceride (1-16:0, 2-18:1) + phosphatidylethanolamine (1-18:1, 2-18:1) <-> triglyceride (1-16:0, 2-18:1, 3-18:1) + 1-acylglycerophosphoethanolamine (18:1) | cytoplasm | - | LRO1 | -
PC (1-16:0, 2-18:1) diacylglycerol (1-16:0, 2-18:1) acyltransferase, ER membrane | diglyceride (1-16:0, 2-18:1) + phosphatidylcholine (1-16:0, 2-18:1) <-> triglyceride (1-16:0, 2-18:1, 3-18:1) + 1-acylglycerophosphocholine (16:0) | cytoplasm | - | LRO1 | -
PC (1-16:1, 2-18:1) diacylglycerol (1-16:0, 2-18:1) acyltransferase, ER membrane | diglyceride (1-16:0, 2-18:1) + phosphatidylcholine (1-16:1, 2-18:1) <-> triglyceride (1-16:0, 2-18:1, 3-18:1) + 1-acylglycerophosphocholine (16:1) | cytoplasm | - | LRO1 | -
PC (1-18:0, 2-18:1) diacylglycerol (1-16:0, 2-18:1) acyltransferase, ER membrane | diglyceride (1-16:0, 2-18:1) + phosphatidylcholine (1-18:0, 2-18:1) <-> triglyceride (1-16:0, 2-18:1, 3-18:1) + 1-acylglycerophosphocholine (18:0) | cytoplasm | - | LRO1 | -
PC (1-18:0, 2-16:1) diacylglycerol (1-16:1, 2-18:1) acyltransferase, ER membrane | diglyceride (1-16:1, 2-18:1) + phosphatidylcholine (1-18:0, 2-16:1) <-> triglyceride (1-16:1, 2-18:1, 3-16:1) + 1-acylglycerophosphocholine (18:0) | cytoplasm | - | LRO1 | -
PE (1-16:0, 2-16:1) diacylglycerol (1-16:1, 2-18:1) acyltransferase, ER membrane | diglyceride (1-16:1, 2-18:1) + phosphatidylethanolamine (1-16:0, 2-16:1) <-> triglyceride (1-16:1, 2-18:1, 3-16:1) + 1-acylglycerophosphoethanolamine (16:0) | cytoplasm | - | LRO1 | -
PE (1-16:1, 2-16:1) diacylglycerol (1-16:1, 2-18:1) acyltransferase, ER membrane | diglyceride (1-16:1, 2-18:1) + phosphatidylethanolamine (1-16:1, 2-16:1) <-> triglyceride (1-16:1, 2-18:1, 3-16:1) + 1-acylglycerophosphoethanolamine (16:1) | cytoplasm | - | LRO1 | -
PE (1-18:0, 2-16:1) diacylglycerol (1-16:1, 2-18:1) acyltransferase, ER membrane | diglyceride (1-16:1, 2-18:1) + phosphatidylethanolamine (1-18:0, 2-16:1) <-> triglyceride (1-16:1, 2-18:1, 3-16:1) + 1-acylglycerophosphoethanolamine (18:0) | cytoplasm | - | LRO1 | -
PE (1-18:1, 2-16:1) diacylglycerol (1-16:1, 2-18:1) acyltransferase, ER membrane | diglyceride (1-16:1, 2-18:1) + phosphatidylethanolamine (1-18:1, 2-16:1) <-> triglyceride (1-16:1, 2-18:1, 3-16:1) + 1-acylglycerophosphoethanolamine (18:1) | cytoplasm | - | LRO1 | -
PC (1-16:0, 2-16:1) diacylglycerol (1-16:1, 2-18:1) acyltransferase, ER membrane | diglyceride (1-16:1, 2-18:1) + phosphatidylcholine (1-16:0, 2-16:1) <-> triglyceride (1-16:1, 2-18:1, 3-16:1) + 1-acylglycerophosphocholine (16:0) | cytoplasm | - | LRO1 | -
PC (1-16:1, 2-16:1) diacylglycerol (1-16:1, 2-18:1) acyltransferase, ER membrane | diglyceride (1-16:1, 2-18:1) + phosphatidylcholine (1-16:1, 2-16:1) <-> triglyceride (1-16:1, 2-18:1, 3-16:1) + 1-acylglycerophosphocholine (16:1) | cytoplasm | - | LRO1 | -
PC (1-18:1, 2-16:1) diacylglycerol (1-16:1, 2-18:1) acyltransferase, ER membrane | diglyceride (1-16:1, 2-18:1) + phosphatidylcholine (1-18:1, 2-16:1) <-> triglyceride (1-16:1, 2-18:1, 3-16:1) + 1-acylglycerophosphocholine (18:1) | cytoplasm | - | LRO1 | -
PC (1-18:1, 2-18:1) diacylglycerol (1-16:1, 2-18:1) acyltransferase, ER membrane | diglyceride (1-16:1, 2-18:1) + phosphatidylcholine (1-18:1, 2-18:1) <-> triglyceride (1-16:1, 2-18:1, 3-18:1) + 1-acylglycerophosphocholine (18:1) | cytoplasm | - | LRO1 | -
PE (1-16:0, 2-18:1) diacylglycerol (1-16:1, 2-18:1) acyltransferase, ER membrane | diglyceride (1-16:1, 2-18:1) + phosphatidylethanolamine (1-16:0, 2-18:1) <-> triglyceride (1-16:1, 2-18:1, 3-18:1) + 1-acylglycerophosphoethanolamine (16:0) | cytoplasm | - | LRO1 | -
PE (1-16:1, 2-18:1) diacylglycerol (1-16:1, 2-18:1) acyltransferase, ER membrane | diglyceride (1-16:1, 2-18:1) + phosphatidylethanolamine (1-16:1, 2-18:1) <-> triglyceride (1-16:1, 2-18:1, 3-18:1) + 1-acylglycerophosphoethanolamine (16:1) | cytoplasm | - | LRO1 | -
PE (1-18:0, 2-18:1) diacylglycerol (1-16:1, 2-18:1) acyltransferase, ER membrane | diglyceride (1-16:1, 2-18:1) + phosphatidylethanolamine (1-18:0, 2-18:1) <-> triglyceride (1-16:1, 2-18:1, 3-18:1) + 1-acylglycerophosphoethanolamine (18:0) | cytoplasm | - | LRO1 | -
PE (1-18:1, 2-18:1) diacylglycerol (1-16:1, 2-18:1) acyltransferase, ER membrane | diglyceride (1-16:1, 2-18:1) + phosphatidylethanolamine (1-18:1, 2-18:1) <-> triglyceride (1-16:1, 2-18:1, 3-18:1) + 1-acylglycerophosphoethanolamine (18:1) | cytoplasm | - | LRO1 | -
PC (1-16:0, 2-18:1) diacylglycerol (1-16:1, 2-18:1) acyltransferase, ER membrane | diglyceride (1-16:1, 2-18:1) + phosphatidylcholine (1-16:0, 2-18:1) <-> triglyceride (1-16:1, 2-18:1, 3-18:1) + 1-acylglycerophosphocholine (16:0) | cytoplasm | - | LRO1 | -
PC (1-16:1, 2-18:1) diacylglycerol (1-16:1, 2-18:1) acyltransferase, ER membrane | diglyceride (1-16:1, 2-18:1) + phosphatidylcholine (1-16:1, 2-18:1) <-> triglyceride (1-16:1, 2-18:1, 3-18:1) + 1-acylglycerophosphocholine (16:1) | cytoplasm | - | LRO1 | -
PC (1-18:0, 2-18:1) diacylglycerol (1-16:1, 2-18:1) acyltransferase, ER membrane | diglyceride (1-16:1, 2-18:1) + phosphatidylcholine (1-18:0, 2-18:1) <-> triglyceride (1-16:1, 2-18:1, 3-18:1) + 1-acylglycerophosphocholine (18:0) | cytoplasm | - | LRO1 | -
PC (1-18:0, 2-16:1) diacylglycerol (1-18:0, 2-18:1) acyltransferase, ER membrane | diglyceride (1-18:0, 2-18:1) + phosphatidylcholine (1-18:0, 2-16:1) <-> triglyceride (1-18:0, 2-18:1, 3-16:1) + 1-acylglycerophosphocholine (18:0) | cytoplasm | - | LRO1 | -
PE (1-16:0, 2-16:1) diacylglycerol (1-18:0, 2-18:1) acyltransferase, ER membrane | diglyceride (1-18:0, 2-18:1) + phosphatidylethanolamine (1-16:0, 2-16:1) <-> triglyceride (1-18:0, 2-18:1, 3-16:1) + 1-acylglycerophosphoethanolamine (16:0) | cytoplasm | - | LRO1 | -

Subsystem: Glycerolipid metabolism